Cardiolipin Biosynthesis CL(a-13:0/i-16:0/i-17:0/i-22:0) (SMP0046758, PW047664)

Organism: Homo sapiens
Category: Disease

Summary
Cardiolipin (CL) is an important component of the inner mitochondrial membrane where it constitutes about 20% of the total lipid composition. It is essential for the optimal function of numerous enzymes that are involved in mitochondrial energy metabolism. (Wikipedia) Cardiolipin biosynthesis occurs mainly in the mitochondria, but there also exists an alternative synthesis route for CDP-diacylglycerol that takes place in the endoplasmic reticulum. This second route may supplement this pathway. All membrane-localized enzymes are coloured dark green in the image. First, dihydroxyacetone phosphate (or glycerone phosphate) from glycolysis is used by the cytosolic enzyme glycerol-3-phosphate dehydrogenase [NAD(+)] to synthesize sn-glycerol 3-phosphate. Second, the mitochondrial outer membrane enzyme glycerol-3-phosphate acyltransferase esterifies an acyl-group to the sn-1 position of sn-glycerol 3-phosphate to form 1-acyl-sn-glycerol 3-phosphate (lysophosphatidic acid or LPA). Third, the enzyme 1-acyl-sn-glycerol-3-phosphate acyltransferase converts LPA into phosphatidic acid (PA or 1,2-diacyl-sn-glycerol 3-phosphate) by esterifying an acyl-group to the sn-2 position of the glycerol backbone. PA is then transferred to the inner mitochondrial membrane to continue cardiolipin synthesis. Fourth, magnesium-dependent phosphatidate cytidylyltransferase catalyzes the conversion of PA into CDP-diacylglycerol. Fifth, CDP-diacylglycerol--glycerol-3-phosphate 3-phosphatidyltransferase synthesizes phosphatidylglycerophosphate (PGP). Sixth, phosphatidylglycerophosphatase and protein-tyrosine phosphatase dephosphorylates PGP to form phosphatidylglycerol (PG). Last, cardiolipin synthase catalyzes the synthesis of cardiolipin by transferring a phosphatidyl group from a second CDP-diacylglycerol to PG. It requires a divalent metal cation cofactor. Newly synthesized cardiolipins undergo remodeling, a process carried out by the enzyme tafazzin. A mutated tafazzin gene disrupts this post-synthetic remodeling and causes Barth syndrome (BTHS), an X-linked human disease (PMID: 16973164). BTHS patients seem to lack acyl specificity and consequently, many potential cardiolipin species can exist (PMID: 16226238).

Steps
1. NADH + Dihydroxyacetone phosphate + Hydrogen Ion => NAD + Glycerol 3-phosphate; enzyme: Glycerol-3-phosphate dehydrogenase [NAD(+)], cytoplasmic (GPD1)
2. Anteisotridecanoyl-CoA + Glycerol 3-phosphate => Coenzyme A + LPA(a-13:0/0:0); enzyme: Glycerol-3-phosphate acyltransferase 1, mitochondrial (GPAM)
3. Isohexadecanoyl-CoA + LPA(a-13:0/0:0) => Coenzyme A + PA(a-13:0/i-16:0); enzyme: 1-acyl-sn-glycerol-3-phosphate acyltransferase epsilon (AGPAT5)
4. Cytidine triphosphate + PA(a-13:0/i-16:0) => CDP-DG(a-13:0/i-16:0) + Pyrophosphate; enzyme: Phosphatidate cytidylyltransferase 2 (CDS2); EC 2.7.7.41
5. CDP-DG(a-13:0/i-16:0) + Glycerol 3-phosphate => Cytidine monophosphate + PGP(a-13:0/i-16:0); enzyme: CDP-diacylglycerol--glycerol-3-phosphate 3-phosphatidyltransferase, mitochondrial (PGS1); EC 2.7.8.5
6. Water + PGP(a-13:0/i-16:0) => Phosphate + PG(a-13:0/i-16:0); enzyme: Phosphatidylglycerophosphatase and protein-tyrosine phosphatase 1 (PTPMT1)
7. CDP-DG(i-17:0/i-22:0) + PG(a-13:0/i-16:0) => Cytidine monophosphate + CL(a-13:0/i-16:0/i-17:0/i-22:0); enzyme: Cardiolipin synthase (CRLS1)

Linked pathways
Glycolysis via Dihydroxyacetone phosphate

Proteins
Phosphatidate cytidylyltransferase 2 (CDS2, O95674); Cardiolipin synthase (CRLS1, Q9UJA2); CDP-diacylglycerol--glycerol-3-phosphate 3-phosphatidyltransferase, mitochondrial (PGS1, Q32NB8); Glycerol-3-phosphate acyltransferase 1, mitochondrial (GPAM, Q9HCL2); Glycerol-3-phosphate dehydrogenase [NAD(+)], cytoplasmic (GPD1, P21695); Phosphatidylglycerophosphatase and protein-tyrosine phosphatase 1 (PTPMT1, Q8WUK0); 1-acyl-sn-glycerol-3-phosphate acyltransferase epsilon (AGPAT5, Q9NUQ2)

Metabolites
Anteisotridecanoyl-CoA; CDP-DG(a-13:0/i-16:0); CDP-DG(i-17:0/i-22:0); CL(a-13:0/i-16:0/i-17:0/i-22:0); Coenzyme A; Cytidine monophosphate; Cytidine triphosphate; Dihydroxyacetone phosphate; Glycerol 3-phosphate; Hydrogen Ion; Isohexadecanoyl-CoA; LPA(a-13:0/0:0); NAD; NADH; PA(a-13:0/i-16:0); PG(a-13:0/i-16:0); PGP(a-13:0/i-16:0); Phosphate; Pyrophosphate; Water

References
PMID 16678169, PMID 21173190, PMID 22409430, PMID 18238778, PMID 16460752, PMID 24549054, PMID 7772607, PMID 14702039, PMID 17974005